One subsystem of SRR22360817_bin.27 (ParkinsonLab/Chicken_microbiome), a genome-scale metabolic model of an organism or community that the file does not name: 3 reactions and 1 gene.

1. Acetate:CoA ligase (AMP-forming), EC 6.2.1.1
   ATP + CoA + Acetate → PPi + H+ + AMP + Acetyl-CoA  (cytosol)
   Genes: k141_73723_1309_2952

2. ATP:acetate adenylyltransferase, EC 6.2.1.1
   ATP + Acetate → PPi + Acetyl adenylate  (cytosol)
   Genes: k141_73723_1309_2952

3. acetyl adenylate:CoA acetyltransferase, EC 6.2.1.1
   CoA + Acetyl adenylate → H+ + AMP + Acetyl-CoA  (cytosol)
   Genes: k141_73723_1309_2952

Subsystem: PWY-8328